One subsystem of MGYG000315127.gff (ParkinsonLab/ChickenGIT_modeling), a genome-scale metabolic model of an organism or community that the file does not name: 4 reactions and 1 gene.

1. D-glucose-6-phosphate aldose-ketose-isomerase, EC 5.3.1.9
   D-glucose-6-phosphate <-> D-fructose-6-phosphate  (cytosol)
   Genes: MGYG000315127_2_56700_55657

2. beta-D-Glucose 6-phosphate ketol-isomerase, EC 5.3.1.9
   beta-D-Glucose 6-phosphate <-> D-fructose-6-phosphate  (cytosol)
   Genes: MGYG000315127_2_56700_55657

3. alpha-D-Glucose 6-phosphate ketol-isomerase, EC 5.3.1.9
   D-glucose-6-phosphate <-> beta-D-Glucose 6-phosphate  (cytosol)
   Genes: MGYG000315127_2_56700_55657

4. alpha-D-Glucose 6-phosphate ketol-isomerase, EC 5.3.1.9
   6-O-phosphonato-alpha-D-glucopyranose <-> 6-O-phosphonato-beta-D-fructofuranose  (cytosol)
   Genes: MGYG000315127_2_56700_55657

Subsystem: sucrose biosynthesis III